AGORA2 Helicobacter pylori J99, a genome-scale metabolic model of Helicobacter pylori J99: subsystems with one or two reactions
Reactions are grouped by the subsystem they have in other AGORA2 strains.

- 2-Dehydro-3-deoxy-L-pentonate → 2,5-Dioxopentanoate + H2O in the cytoplasm. 2-Dehydro-3-deoxy-L-arabinonate hydro-lyase (EC 4.2.1.43), encoded by WP_046655973.1 or YH61_RS04690.
Subsystem: Ascorbate and aldarate metabolism

- 2-Hydroxymuconate ⇌ 4-Oxalocrotonate in the cytoplasm. 4-oxalocrotonate tautomerase (EC 5.3.2.6), encoded by YH61_RS00465.
- 2-Carboxy-2,5-dihydro-5-oxofuran-2-acetate + H+ → 5-Oxo-4,5-dihydrofuran-2-acetate + CO2 in the cytoplasm. 4-carboxymuconolactone decarboxylase (EC 4.1.1.44), encoded by WP_046655754.1.
Subsystem: Benzoate degradation

- 2-Oxoglutarate + H+ + NADH ⇌ 2-hydroxyglutarate + NAD+ in the cytoplasm. 2-hydroxyglutarate dehydrogenase (EC 1.1.99.2), encoded by WP_000285056.1.
Subsystem: Butanoate metabolism

- ATP + Dimethylallyl diphosphate + H+ ⇌ Isopentenyladenosine-5-triphosphate + Diphosphate in the cytoplasm. 2-Isopentenyl-diphosphate:ATP delta2-isopentenyltransferase, encoded by WP_000636097.1 or YH61_RS06705.
- ADP + Dimethylallyl diphosphate + H+ ⇌ Isopnetenyladenosine-5-diphosphate + Diphosphate in the cytoplasm. 2-Isopentenyl-diphosphate:ADP delta2-isopentenyltransferase, encoded by WP_000636097.1 or YH61_RS06705.
Subsystem: Zeatin biosynthesis

- 3-hydroxypropanoyl-CoA(4-) ⇌ H2O + acryloyl-CoA(4-) in the cytoplasm. 3-Hydroxypropionyl-CoA hydro-lyase, encoded by YH61_RS07415 or WP_001124101.1.
Subsystem: Carbon fixation pathways in prokaryotes

- Apigenin 7-O-beta-D-glucoside + UDP-apiose ⇌ Apigenin 7-O-[beta-D-apiosyl-(1->2)-beta-D-glucoside] + H+ + UDP in the cytoplasm. UDP-apiose:apigenin 7-O-beta-D-glucoside 2-O-beta-D-apiofuranosyltransferase, encoded by YH61_RS03515.
Subsystem: Plant polysaccharide degradation

- Adenine + 5-Phospho-alpha-D-ribose 1-diphosphate → AMP + Diphosphate in the cytoplasm. Adenine Phosphoribosyltransferase (EC 2.4.2.7, 2.4.2.8), encoded by YH61_RS02195 or WP_046655520.1.
- Guanine + 5-Phospho-alpha-D-ribose 1-diphosphate → GMP + Diphosphate in the cytoplasm. Guanine Phosphoribosyltransferase (EC 2.4.2.22, 2.4.2.7, 2.4.2.8), encoded by YH61_RS01420.
Subsystem: Nucleotide salvage pathway

- Biuret + H2O ⇌ Allophanate + Ammonium in the cytoplasm. biuret amidohydrolase, encoded by YH61_RS01125 or WP_001185863.1.
- Biuret + H2O + H+ ⇌ CO2 + Ammonium + Urea in the cytoplasm. Biuret amidohydrolase, encoded by YH61_RS01125 or WP_001185863.1.
Subsystem: Atrazine degradation

- Benzamide + H2O → benzoate + Ammonium in the cytoplasm. Acylamide aminohydrolase (EC 3.5.1.4), encoded by YH61_RS03450.
Subsystem: Aminobenzoate degradation

- Benzamide [extracellular] ⇌ Benzamide [periplasm]. Benzamide diffusion extracellular to periplasm, no gene assigned.
Subsystem: Transport, extracellular

- (3S)-Citryl-CoA ⇌ Acetyl-CoA + H+ + Oxaloacetate in the cytoplasm. (3S)-citryl-CoA oxaloacetate-lyase (acetyl-CoA-forming), encoded by YH61_RS03455 or WP_000208776.1.
Subsystem: C5-branched dibasic acid metabolism

- 4 H+ [cytoplasm] + 0.5 O2 [cytoplasm] + Ubiquinol-8 [cytoplasm] → H2O [cytoplasm] + 4 H+ [periplasm] + Ubiquinone-8 [cytoplasm]. Cytochrome Cbb3 oxidase (Ubiquinol), periplasmatic, no gene assigned.
Subsystem: Drug metabolism

- 2 Ferrocytochrome C + Hydrogen peroxide + 2 H+ → 2 Ferricytochrome c + 2 H2O in the cytoplasm. Cytochrome c peroxidase (EC 1.11.1.5), encoded by WP_046655423.1.
- H2O + Diphosphate → H+ + 2 phosphate in the cytoplasm. Inorganic Diphosphatase (EC 3.6.1.1), encoded by YH61_RS01955 or WP_001047002.1.
Subsystem: Oxidative phosphorylation

- (R)-5-Diphosphomevalonate + ATP → ADP + CO2 + Isopentenyl diphosphate + phosphate in the cytoplasm. Diphosphomevalonate Decarboxylase, Cytosol, encoded by WP_010882530.1.
- Farnesyl diphosphate ⇌ alpha-Farnesene + Diphosphate in the cytoplasm. (2E,6E)-farnesyl-diphosphate diphosphate-lyase(alpha-farnesene-forming), encoded by YH61_RS01735 or WP_001093986.1.
Subsystem: Squalene and cholesterol synthesis

- Glycodeoxycholic Acid + H2O → deoxycholic acid + Glycine + H+ in the periplasm. Glycodeoxycholate hydrolysis by bile salt hydrolase (EC 3.5.1.24), periplasmatic, no gene assigned.
- H2O + Taurodeoxycholic acid → deoxycholic acid + Taurine in the periplasm. Taurodeoxycholate hydrolysis by bile salt hydrolase (EC 3.5.1.24), periplasmatic, no gene assigned.
Subsystem: Bile acid metabolism

- L-Glutamyl-tRNA(Glu) + H+ + NADPH → L-Glutamate 1-semialdehyde + NADP+ + tRNA (Glu) in the cytoplasm. glutamyl-tRNA reductase (EC 1.2.1.70), encoded by YH61_RS03730 or WP_000418347.1.
- ATP + L-glutamate + tRNA (Glu) → AMP + L-Glutamyl-tRNA(Glu) + Diphosphate in the cytoplasm. Glutamyl-tRNA synthetase (EC 6.1.1.17), encoded by YH61_RS02680.
Subsystem: tRNA Charging

- glycolate + O2 → glyoxylate + Hydrogen peroxide in the cytoplasm. Glycolate oxidase (EC 1.1.3.15), encoded by YH61_RS02520.
- O2 + (S)-2-Hydroxy acid ⇌ 2-Oxocarboxylate + Hydrogen peroxide in the cytoplasm. (S)-2-Hydroxy-acid:oxygen 2-oxidoreductase, encoded by YH61_RS02520.
Subsystem: Glyoxylate and dicarboxylate metabolism

- H2O + NAD+ + trans-Citral ⇌ Geranic acid + 2 H+ + NADH in the cytoplasm. geranial:NAD+ oxidoreductase, encoded by WP_000860865.1 or YH61_RS06935.
Subsystem: Geraniol degradation

- H2O + sphingomyelin betaine → choline phosphate(1-) + N-acylsphingosine + H+ in the cytoplasm. Sphingomyelin Phosphodiesterase (EC 3.1.4.12), encoded by YH61_RS04385 or WP_000733555.1.
Subsystem: Sphingolipid metabolism

- H2O + selenomethionine ⇌ 2-Oxobutanoate + Methaneselenol + Ammonium in the cytoplasm. Cystathionine Gamma-Lyase (EC 4.4.1.1), encoded by 85963.7.113.peg.
- Selenohomocysteine + L-serine → H2O + Selenocystathionine in the cytoplasm. Selanocystathionine Beta-Synthase (EC 4.2.1.22), encoded by YH61_RS04370.
Subsystem: Selenoamino acid metabolism

- H2O + Indole-3-acetamide → indole-3-acetate + Ammonium in the cytoplasm. iad[c] amidohydrolase (EC 3.5.1.4), encoded by YH61_RS03450.
- 4-Imidazolone-5-propanoate + H2O → N-Formimidoyl-L-glutamate + H+ in the cytoplasm. Imidazolonepropionase (EC 3.5.2.7), encoded by YH61_RS05255 or WP_000604497.1.
Subsystem: Histidine metabolism

- L-cysteate(1-) + H+ → CO2 + Taurine in the cytoplasm. 3-Sulfoalanine Carboxy-Lyase (EC 4.1.1.15, 4.1.1.29), encoded by YH61_RS07770 or WP_046656325.1.
- L-arginine + Taurine ⇌ Ornithine + Taurocyamine in the cytoplasm. L-arginine:taurine amidinotransferase, encoded by YH61_RS05475 or WP_001155086.1.
Subsystem: Taurine and hypotaurine metabolism

- Protein serine ⇌ [Protein]-D-serine in the cytoplasm. [Protein]-L-serine epimerase, encoded by YH61_RS02305 or WP_000690367.1.
- ATP + Protein histidine → ADP + H+ + Protein N-pros-phosphohistidine in the cytoplasm. ATP:protein-L-histidine N(pi)-phosphotransferase, encoded by YH61_RS00560 or WP_000404800.1.
Subsystem: Histone phosphorylation

- cis-2-Methyl-5-isopropylhexa-2,5-dienal + H2O + NAD+ ⇌ cis-2-Methyl-5-isopropylhexa-2,5-dienoic acid + 2 H+ + NADH in the cytoplasm. cis-2-Methyl-5-isopropylhexa-2,5-dienal dehydrogenase, encoded by WP_000860865.1 or YH61_RS06935.
- H2O + NAD+ + trans-2-Methyl-5-isopropylhexa-2,5-dienal ⇌ 2 H+ + NADH + trans-2-Methyl-5-isopropylhexa-2,5-dienoic acid in the cytoplasm. trans-2-Methyl-5-isopropylhexa-2,5-dienal dehydrogenase, encoded by YH61_RS06935 or WP_000860865.1.
Subsystem: Limonene and pinene degradation

- 2-Methylnaphthalene + Fumarate → Naphthyl-2-methyl-succinic acid in the cytoplasm. Spore photoproduct lyase (EC 4.1.99.-), encoded by WP_000603435.1.
Subsystem: Naphthalene degradation

- (Z)-Phenylacetaldehyde oxime ⇌ Benzyl cyanide + H2O in the cytoplasm. (Z)-phenylacetaldehyde-oxime hydro-lyase, encoded by WP_000918013.1 or YH61_RS00370.
Subsystem: Cyanoamino acid metabolism

- 2 Sucrose ⇌ 1F-beta-D-Fructosylsucrose + D-glucose in the cytoplasm. Sucrose:sucrose 1F-beta-D-fructosyltransferase, encoded by WP_000559412.1.
Subsystem: Starch and sucrose metabolism

- S-Adenosyl-L-methionine + Phospholipid olefinic fatty acid ⇌ S-Adenosyl-L-homocysteine + H+ + Phospholipid methylene fatty acid in the cytoplasm. S-Adenosyl-L-methionine:unsaturated-phospholipid methyltransferase, encoded by YH61_RS05535.
Subsystem: Isoquinoline alkaloid biosynthesis

- H2O + Peptide-L-methionine + Oxidized thioredoxin ⇌ Peptide-L-methionine (R)-S-oxide + Reduced thioredoxin in the cytoplasm. Peptide-methionine thioredoxin-disulfide S-oxidoreductase, encoded by YH61_RS03805.
Subsystem: Others

- Isocitrate + NADP+ ⇌ oxalatosuccinate(3-) + H+ + NADPH in the cytoplasm. Isocitrate:NADP+ Oxidoreductase (Decarboxylating) Ec:1.1.1.42, encoded by YH61_RS04770.
- oxalatosuccinate(3-) + H+ → 2-Oxoglutarate + CO2 in the cytoplasm. Oxalosuccinate:NADP+ Oxidoreductase (Decarboxylating) Ec:1.1.1.42, encoded by YH61_RS04770.
Subsystem: Unassigned

- NAD+ + 5beta-cholestane-3alpha,7alpha,26-triol ⇌ H+ + NADH + 3alpha,7alpha-dihydroxy-5beta-cholestan-26-al in the cytoplasm. Alcohol Dehydrogenase Bile Acid Biosynthesis, encoded by YH61_RS07395 or YH61_RS05245.
Subsystem: Bile acid synthesis